One subsystem of Lactobacillus fermentum strain HFB3 (Tjmoutinho/Lactobacillus), a genome-scale metabolic model of Limosilactobacillus fermentum: 3 reactions and 4 genes.
The model file names no subsystems; reactions are grouped by the subsystem or pathway that their identifiers have in BiGG, VMH, KEGG or MetaCyc, so a group may be only a fragment of its pathway.

1. glutamate racemase, EC 5.1.1.3
   L-Glutamate ⇌ D-Glutamate  (cytosol)
   Genes: 1613__SBML_DOTSBML_DOT__peg.2476 or 1613__SBML_DOTSBML_DOT__peg.768

2. UDP-N-acetylmuramoyl-L-alanine:D-glutamate ligase(ADP-forming), EC 6.3.2.9
   ATP + D-Glutamate + UDP-N-acetylmuramoyl-L-alanine → ADP + Phosphate + H+ + UDP-N-acetylmuramoyl-L-alanyl-D-glutamate  (cytosol)
   Genes: 1613__SBML_DOTSBML_DOT__peg.1107 or 1613__SBML_DOTSBML_DOT__peg.1108

3. UDP-N-acetylmuramate:L-alanine ligase (ADP-forming), EC 6.3.2.8
   ATP + L-Alanine + UDP-MurNAc → ADP + Phosphate + H+ + UDP-N-acetylmuramoyl-L-alanine  (cytosol)

Subsystem: D-Glutamine and D-glutamate metabolism